One subsystem of Path2Models BMID000000141164, a genome-scale metabolic model of Francisella tularensis subsp. tularensis (strain FSC 198): 3 reactions and 1 gene.
The model assigns no subsystems; reactions are grouped by the KEGG pathway of their KEGG reaction, so a group may be only a fragment of its pathway. Arrows are two-way because the pipeline did not curate directions.

1. R07899, EC 2.3.1.16
   CoA + OPC4-3-ketoacyl-CoA <=> acetyl-CoA(4-) + jasmonoyl-CoA  (intracellular)
   Genes: FTF1531

2. R07895, EC 2.3.1.16
   CoA + OPC6-3-ketoacyl-CoA <=> acetyl-CoA(4-) + OPC4-CoA  (intracellular)
   Genes: FTF1531

3. R07891, EC 2.3.1.16
   CoA + OPC8-3-ketoacyl-CoA <=> acetyl-CoA(4-) + OPC6-CoA  (intracellular)
   Genes: FTF1531

Subsystem: alpha-Linolenic acid metabolism